EMBL GEMs Providencia stuartii MRSN 2154: Fatty Acid Metabolism
Organism: Providencia stuartii MRSN 2154
3 reactions and 4 genes.
The model file names no subsystems; reactions are grouped by the subsystem or pathway that their identifiers have in BiGG, VMH, KEGG or MetaCyc, so a group may be only a fragment of its pathway.

1. Fatty acid oxidation (tetradecanoate) (FAO1)
   ATP + 7 CoA + 6 FAD + 6 H2O + 6 NAD+ + Tetradecanoate (n-C14:0) → 7 Acetyl-CoA + AMP + 6 FADH2 + 6 H+ + 6 NADH + Diphosphate  (cytosol)
   Genes: fadD [WP_004919508_1] and fadE [WP_004923318_1] and fadB [WP_014656856_1] and fadA [WP_014656857_1]

2. Fatty acid oxidation (n-C16:0) (FAO2)
   ATP + 8 CoA + 7 FAD + 7 H2O + Hexadecanoate (n-C16:0) + 7 NAD+ → 8 Acetyl-CoA + AMP + 7 FADH2 + 7 H+ + 7 NADH + Diphosphate  (cytosol)
   Genes: fadD [WP_004919508_1] and fadE [WP_004923318_1] and fadB [WP_014656856_1] and fadA [WP_014656857_1]

3. Fatty acid oxidation (octadecanoate) (FAO3)
   ATP + 9 CoA + 8 FAD + 8 H2O + 8 NAD+ + Octadecanoate (n-C18:0) → 9 Acetyl-CoA + AMP + 8 FADH2 + 8 H+ + 8 NADH + Diphosphate  (cytosol)
   Genes: fadD [WP_004919508_1] and fadE [WP_004923318_1] and fadB [WP_014656856_1] and fadA [WP_014656857_1]